metacyc:L-proline biosynthesis III in Pseudomonas putida KT2440
Subsystem of Pseudomonas putida KT2440 merged with RP_model_1_4 (brsynth/rptools), a genome-scale metabolic model of Pseudomonas putida KT2440. It holds 3 reactions and 2 genes.

- ATP + L-glutamate → L-gamma-glutamyl phosphate(2-) + ADP in the cytoplasm. RBA1EB653 (EC 2.7.2.11), encoded by PROB_PSEPK.
- H(+) + L-gamma-glutamyl phosphate(2-) + NADPH → L-glutamate 5-semialdehyde + NADP(+) + phosphate in the cytoplasm. R83963088 (EC 1.2.1.41), encoded by PROA_PSEPK.
- H(+) + 1-pyrroline-5-carboxylate + H2O ⇌ L-glutamate 5-semialdehyde in the cytoplasm. RF471B1E2, no gene assigned.

Genes: PROA_PSEPK, PROB_PSEPK